Cardiolipin Biosynthesis CL(15:0/23:0/23:0/24:0) (PW305957)

Organism: Mus musculus
Category: Metabolic
Propagated by homology from PW223984

Summary
Cardiolipin (CL) is an important component of the inner mitochondrial membrane where it constitutes about 20% of the total lipid composition. It is essential for the optimal function of numerous enzymes that are involved in mitochondrial energy metabolism (Wikipedia). Cardiolipin biosynthesis occurs mainly in the mitochondria, but there also exists an alternative synthesis route for CDP-diacylglycerol that takes place in the endoplasmic reticulum. This second route may supplement this pathway. All membrane-localized enzymes are coloured dark green in the image. First, dihydroxyacetone phosphate (or glycerone phosphate) from glycolysis is used by the cytosolic enzyme glycerol-3-phosphate dehydrogenase [NAD(+)] to synthesize sn-glycerol 3-phosphate. Second, the mitochondrial outer membrane enzyme glycerol-3-phosphate acyltransferase esterifies an acyl-group to the sn-1 position of sn-glycerol 3-phosphate to form 1-acyl-sn-glycerol 3-phosphate (lysophosphatidic acid or LPA). Third, the enzyme 1-acyl-sn-glycerol-3-phosphate acyltransferase converts LPA into phosphatidic acid (PA or 1,2-diacyl-sn-glycerol 3-phosphate) by esterifying an acyl-group to the sn-2 position of the glycerol backbone. PA is then transferred to the inner mitochondrial membrane to continue cardiolipin synthesis. Fourth, magnesium-dependent phosphatidate cytidylyltransferase catalyzes the conversion of PA into CDP-diacylglycerol. Fifth, CDP-diacylglycerol--glycerol-3-phosphate 3-phosphatidyltransferase synthesizes phosphatidylglycerophosphate (PGP). Sixth, phosphatidylglycerophosphatase and protein-tyrosine phosphatase dephosphorylates PGP to form phosphatidylglycerol (PG). Last, cardiolipin synthase catalyzes the synthesis of cardiolipin by transferring a phosphatidyl group from a second CDP-diacylglycerol to PG. It requires a divalent metal cation cofactor.

Reactions among these elements
1. Dihydroxyacetone phosphate + NADH => Glycerol 3-phosphate + NAD; catalyst: Glycerol-3-phosphate dehydrogenase [NAD(+)], cytoplasmic (Gpd1)
2. CDP-DG(15:0/15:0) + Glycerol 3-phosphate => PGP(15:0/15:0) + Cytidine monophosphate; catalyst: CDP-diacylglycerol--glycerol-3-phosphate 3-phosphatidyltransferase, mitochondrial

Proteins
Glycerol-3-phosphate dehydrogenase [NAD(+)], cytoplasmic (Gpd1, P13707); Glycerol-3-phosphate dehydrogenase [NAD(+)], cytoplasmic (Gpd1, Q5DTS5); 1-Acyl-sn-glycerol-3-phosphate acyltransferase epsilon (Agpat5, Q9D1E8); 1-acyl-sn-glycerol-3-phosphate acyltransferase epsilon (Agpat5, Q8CGN6); Phosphatidate cytidylyltransferase 2 (Cds2, Q99L43); Phosphatidate cytidylyltransferase 2 (Cds2, Q6NSU1); CDP-diacylglycerol--glycerol-3-phosphate 3-phosphatidyltransferase, mitochondrial (Pgs1, Q8BHF7); CDP-diacylglycerol--glycerol-3-phosphate 3-phosphatidyltransferase, mitochondrial (Pgs1, Q8R4R7); Phosphatidylglycerophosphatase and protein-tyrosine phosphatase 1 (Ptpmt1, Q66GT5); Phosphatidylglycerophosphatase and protein-tyrosine phosphatase 1 (Ptpmt1, Q9D622); Glycerol-3-phosphate acyltransferase; Cardiolipin synthase

Genes in the diagram
Gpam, Crls1

Metabolites
CDP-DG(15:0/15:0); Coenzyme A; Cytidine monophosphate; Cytidine triphosphate; Dihydroxyacetone phosphate; Glycerol 3-phosphate; Hydrogen Ion; LysoPA(15:0/0:0); NAD; NADH; Oleoyl-CoA; PA(15:0/15:0); PG(16:0/16:0); PGP(15:0/15:0); Phosphate; Pyrophosphate; Tetradecanoyl-CoA ; Water